Organism: Rattus norvegicus
Category: Metabolic

Reactions and transport
1. NADH + Dihydroxyacetone phosphate + Hydrogen Ion => NAD + Glycerol 3-phosphate; catalysed by Glycerol-3-phosphate dehydrogenase [NAD(+)], cytoplasmic (Gpd1l)
2. Pentadecanoyl-CoA + Glycerol 3-phosphate => Coenzyme A + LPA(15:0/0:0); catalysed by Glycerol-3-phosphate acyltransferase 2, mitochondrial (Gpat2)
3. Transport: LPA(15:0/0:0) [Mitochondrial Outer Membrane] => LPA(15:0/0:0) [Endoplasmic Reticulum Membrane]
4. Tetracosanoyl-CoA + LPA(15:0/0:0) => Coenzyme A + PA(15:0/24:0); catalysed by 1-acylglycerol-3-phosphate O-acyltransferase 1
5. Water + PA(15:0/24:0) => DG(15:0/24:0/0:0) + Phosphate; catalysed by Lipin 2
6. Tetracosanoyl-CoA + DG(15:0/24:0/0:0) => TG(15:0/24:0/24:0) + Coenzyme A; catalysed by Diacylglycerol O-acyltransferase (Dgat1)

Linked pathways
Glycolysis via Dihydroxyacetone phosphate

Proteins
Glycerol-3-phosphate dehydrogenase [NAD(+)] (Gpd1l, D3ZAP9); Glycerol-3-phosphate acyltransferase 2, mitochondrial (Gpat2, D3ZI76); 1-acylglycerol-3-phosphate O-acyltransferase 1; Lipin 2; Diacylglycerol O-acyltransferase 1 (Dgat1, Q9ERM3)

Metabolites
Coenzyme A; DG(15:0/24:0/0:0); Dihydroxyacetone phosphate; Glycerol 3-phosphate; Hydrogen Ion; LPA(15:0/0:0); NAD; NADH; PA(15:0/24:0); Pentadecanoyl-CoA; Phosphate; TG(15:0/24:0/24:0); Tetracosanoyl-CoA; Water

Description
A triglyceride (TG, triacylglycerol, TAG, or triacylglyceride) is an ester derived from glycerol and three fatty acids. Triglycerides are the main constituents of body fat in humans and other animals, as well as vegetable fat. They are also present in the blood to enable the bidirectional transference of adipose fat and blood glucose from the liver, and are a major component of human skin oils (Wikipedia). De novo biosynthesis of triglycerides is also known as the phosphatidic acid pathway, and it is mainly associated with the liver and adipose tissue. All membrane-localized enzymes are coloured dark green in the image. First, dihydroxyacetone phosphate (or glycerone phosphate) from glycolysis is used by the cytosolic enzyme glycerol-3-phosphate dehydrogenase [NAD(+)] to synthesize sn-glycerol 3-phosphate. Second, the mitochondrial outer membrane enzyme glycerol-3-phosphate acyltransferase esterifies an acyl-group to the sn-1 position of sn-glycerol 3-phosphate to form 1-acyl-sn-glycerol 3-phosphate (lysophosphatidic acid or LPA). The next three steps are localized to the endoplasmic reticulum membrane. The enzyme 1-acyl-sn-glycerol-3-phosphate acyltransferase converts LPA into phosphatidic acid (1,2-diacyl-sn-glycerol 3-phosphate) by esterifying an acyl-group to the sn-2 position of the glycerol backbone. Next, magnesium-dependent phosphatidate phosphatase catalyzes the conversion of phosphatidic acid into diacylglycerol. Last, the enzyme diacylglycerol O-acyltransferase synthesizes triacylglycerol from diacylglycerol and a fatty acyl-CoA.

Pathway: De Novo Triacylglycerol Biosynthesis TG(15:0/24:0/24:0) (SMP0089131, PW090150)